Model Exported from COBRA Toolbox (emilpaulitz/PCM): MetaCyc:methylerythritol phosphate pathway I
Organism: Arabidopsis thaliana
6 reactions and 18 genes.

1. isopentenyl-diphosphate Delta3-Delta2-isomerase, EC 5.3.3.2
   [PR0101] Isopentenyl_diphosphate ⇌ Dimethylallyl_diphosphate  (chloroplast)
   Genes: LOC113283948 or LOC113315229 or lcl_NC_039358.1_prot_XP_026419321.1_6553 or lcl_NC_039360.1_prot_XP_026457532.1_5474 or lcl_NC_039360.1_prot_XP_026457533.1_5473 or lcl_NC_039362.1_prot_XP_026389109.1_5585
   Rhea 23284, 23285; KEGG R01123; MetaNetX MNXR100796

2. 1-deoxy-D-xylulose-5-phosphate_isomeroreductase, EC 1.1.1.267
   Nicotinamide adenine dinucleotide phosphate + 2-C-Methyl-D-erythritol_4-phosphate ⇌ Nicotinamide adenine dinucleotide phosphate - reduced + H+, proton + 1-Deoxy-D-xylulose_5-phosphate  (chloroplast)
   Genes: LOC113355796 or lcl_NC_039360.1_prot_XP_026454531.1_1291
   Rhea 13717, 13718; KEGG R05688; MetaNetX MNXR153413

3. 1-deoxy-D-xylulose-5-phosphate_synthase, EC 2.2.1.7
   Pyruvate + H+, proton + Glyceraldehyde 3-phosphate → CO2, carbon dioxide + 1-Deoxy-D-xylulose_5-phosphate  (chloroplast)
   Genes: LOC113289417 or LOC113297152 or lcl_NC_039359.1_prot_XP_026450069.1_6403 or lcl_NC_039367.1_prot_XP_026421823.1_2722
   Rhea 12605, 12606; KEGG R05636; MetaNetX MNXR153417

4. 2-C-methyl-D-erythritol 4-phosphate cytidylyltransferase, EC 2.7.7.60
   Cytidine triphosphate + H+, proton + 2-C-Methyl-D-erythritol_4-phosphate ⇌ Diphosphate, Pyrophosphate + 4-Cytidine_5-diphospho-2-C-methyl-D-erythritol  (chloroplast)
   Genes: LOC113347268
   Rhea 13429, 13430; KEGG R05633; MetaNetX MNXR153215

5. CDP-ME_kinase, EC 2.7.1.148
   Adenosine 5-triphosphate + 4-Cytidine_5-diphospho-2-C-methyl-D-erythritol → Adenosine 5-diphosphate + H+, proton + 2-Phospho-4-cytidine_5-diphospho-2-C-methyl-D-erythritol  (chloroplast)
   Genes: LOC113307890
   Rhea 18437, 18438; KEGG R05634; MetaNetX MNXR153163

6. 2-Phospho-4-(cytidine 5'-diphospho)-2-C-methyl-D-erythritol CMP-lyase (cyclizing), EC 4.6.1.12
   2-Phospho-4-cytidine_5-diphospho-2-C-methyl-D-erythritol → Cytidine 5-monophosphate + 2-C-Methyl-D-erythritol 2 4-cyclodiphosphate  (chloroplast)
   Genes: LOC113274654 or LOC113304194 or lcl_NC_039361.1_prot_XP_026379837.1_314 or lcl_NC_039365.1_prot_XP_026409038.1_25
   Rhea 23864, 23865; KEGG R05637; MetaNetX MNXR188381

Genes: LOC113283948, LOC113315229, lcl_NC_039358.1_prot_XP_026419321.1_6553, lcl_NC_039360.1_prot_XP_026457532.1_5474, lcl_NC_039360.1_prot_XP_026457533.1_5473, lcl_NC_039362.1_prot_XP_026389109.1_5585, LOC113274654, LOC113304194, lcl_NC_039361.1_prot_XP_026379837.1_314, lcl_NC_039365.1_prot_XP_026409038.1_25, LOC113289417, LOC113297152, lcl_NC_039359.1_prot_XP_026450069.1_6403, lcl_NC_039367.1_prot_XP_026421823.1_2722, LOC113355796, lcl_NC_039360.1_prot_XP_026454531.1_1291, LOC113347268, LOC113307890